methylerythritol phosphate pathway II in Lachnospiraceae bacterium
Subsystem of Generated by homology with MetaCyc database (JunGeng/Microbiota-D3), a genome-scale metabolic model of Lachnospiraceae bacterium. It holds 7 reactions and 9 genes.

1. isopentenyl-diphosphate:NAD(P)+ oxidoreductase (ISPH2-RXN), EC 1.17.7.4
   (E)-4-hydroxy-3-methylbut-2-en-1-yl diphosphate + 2 H+ + 2 Reduced-ferredoxins => isopentenyl diphosphate + 2 Oxidized-ferredoxins + H2O  (system)
   Genes: WP_009252261.1

2. dimethylallyl-diphosphate:NAD(P)+ oxidoreductase (RXN0-884), EC 1.17.7.4
   (E)-4-hydroxy-3-methylbut-2-en-1-yl diphosphate + 2 H+ + 2 Reduced-ferredoxins => dimethylallyl diphosphate + 2 Oxidized-ferredoxins + H2O  (system)
   Genes: WP_009252261.1

3. 1-deoxy-D-xylulose-5-phosphate synthase;1-deoxy-D-xylulose 5-phosphate synthase;1-deoxyxylulose-5-phosphate synthase (DXS-RXN), EC 2.2.1.7
   D-glyceraldehyde 3-phosphate + H+ + pyruvate => CO2 + 1-deoxy-D-xylulose 5-phosphate  (system)
   Genes: WP_009254557.1 or WP_009254805.1 or WP_009255258.1 or WP_016360263.1

4. 1-deoxy-D-xylulose 5-phosphate reductoisomerase;1-deoxy-D-ribulose 5-phosphate reductoisomerase (DXPREDISOM-RXN), EC 1.1.1.267
   2-C-methyl-D-erythritol 4-phosphate + NADP+ <=> 1-deoxy-D-xylulose 5-phosphate + NADPH + H+  (system)
   Genes: WP_009253069.1

5. 2-C-methyl-D-erythritol 4-phosphate cytidylyltransferase;4-diphosphocytidyl-2C-methyl-D-erythritol synthase (2.7.7.60-RXN), EC 2.7.7.60
   2-C-methyl-D-erythritol 4-phosphate + CTP + H+ => 4-(cytidine 5'-diphospho)-2-C-methyl-D-erythritol + diphosphate  (system)
   Genes: WP_009255116.1

6. 4-(cytidine 5'-diphospho)-2-C-methyl-D-erythritol kinase;4-diphosphocytidyl-2-C-methyl-D-erythritol kinase (2.7.1.148-RXN), EC 2.7.1.148
   4-(cytidine 5'-diphospho)-2-C-methyl-D-erythritol + ATP => 2-phospho-4-(cytidine 5'-diphospho)-2-C-methyl-D-erythritol + ADP + H+  (system)
   Genes: WP_009251805.1

7. 2-C-methyl-D-erythritol 2,4-cyclodiphosphate synthase;2C-methyl-D-erythritol 2,4-cyclodiphosphate synthase (RXN0-302), EC 4.6.1.12
   2-phospho-4-(cytidine 5'-diphospho)-2-C-methyl-D-erythritol => 2-C-methyl-D-erythritol-2,4-cyclodiphosphate + CMP  (system)
   Genes: WP_009253791.1